De Novo Triacylglycerol Biosynthesis TG(8:0/a-25:0/i-24:0) (SMP0110288, PW111331)

Organism: Bos taurus
Category: Metabolite Pathway / Metabolic
Propagated by homology from SMP0037516

Summary
A triglyceride (TG, triacylglycerol, TAG, or triacylglyceride) is an ester derived from glycerol and three fatty acids. Triglycerides are the main constituents of body fat in humans and other animals, as well as vegetable fat. They are also present in the blood to enable the bidirectional transference of adipose fat and blood glucose from the liver, and are a major component of human skin oils (Wikipedia). De novo biosynthesis of triglycerides is also known as the phosphatidic acid pathway, and it is mainly associated with the liver and adipose tissue. All membrane-localized enzymes are coloured dark green in the image. First, dihydroxyacetone phosphate (or glycerone phosphate) from glycolysis is used by the cytosolic enzyme glycerol-3-phosphate dehydrogenase [NAD(+)] to synthesize sn-glycerol 3-phosphate. Second, the mitochondrial outer membrane enzyme glycerol-3-phosphate acyltransferase esterifies an acyl-group to the sn-1 position of sn-glycerol 3-phosphate to form 1-acyl-sn-glycerol 3-phosphate (lysophosphatidic acid or LPA). The next three steps are localized to the endoplasmic reticulum membrane. The enzyme 1-acyl-sn-glycerol-3-phosphate acyltransferase converts LPA into phosphatidic acid (1,2-diacyl-sn-glycerol 3-phosphate) by esterifying an acyl-group to the sn-2 position of the glycerol backbone. Next, magnesium-dependent phosphatidate phosphatase catalyzes the conversion of phosphatidic acid into diacylglycerol. Last, the enzyme diacylglycerol O-acyltransferase synthesizes triacylglycerol from diacylglycerol and a fatty acyl-CoA.

Reactions
1. NADH + Dihydroxyacetone phosphate + Hydrogen Ion => NAD + Glycerol 3-phosphate; catalysed by Glycerol-3-phosphate dehydrogenase [NAD(+)], cytoplasmic (GPD1)
2. Octanoyl-CoA + Glycerol 3-phosphate => Coenzyme A + LPA(8:0/0:0); catalysed by Dihydroxyacetone phosphate acyltransferase (GNPAT)
3. Transport: LPA(8:0/0:0) [Mitochondrial Outer Membrane] => LPA(8:0/0:0) [Endoplasmic Reticulum Membrane]
4. LPA(8:0/0:0) + Anteisopentacosanoyl-CoA => Coenzyme A + PA(8:0/a-25:0); catalysed by 1-acyl-sn-glycerol-3-phosphate acyltransferase alpha (AGPAT1)
5. PA(8:0/a-25:0) + Water => DG(8:0/a-25:0/0:0) + Phosphate; catalysed by Lipin 1 (LPIN1)
6. Isotetracosanoyl-CoA + DG(8:0/a-25:0/0:0) => Coenzyme A + TG(8:0/a-25:0/i-24:0); catalysed by Diacylglycerol O-acyltransferase 1 (DGAT1)

Linked pathways
Glycolysis via Dihydroxyacetone phosphate

Proteins
Glycerol-3-phosphate dehydrogenase [NAD(+)], cytoplasmic (GPD1, Q5EA88); Dihydroxyacetone phosphate acyltransferase (GNPAT, A4IF87); Lipin 1 (LPIN1, E1BPE8); Diacylglycerol O-acyltransferase 1 (DGAT1, Q8MK44); 1-acyl-sn-glycerol-3-phosphate acyltransferase alpha (AGPAT1, Q95JH2)

Metabolites
Anteisopentacosanoyl-CoA; Coenzyme A; DG(8:0/a-25:0/0:0); Dihydroxyacetone phosphate; Glycerol 3-phosphate; Hydrogen Ion; Isotetracosanoyl-CoA; LPA(8:0/0:0); NAD; NADH; Octanoyl-CoA; PA(8:0/a-25:0); Phosphate; TG(8:0/a-25:0/i-24:0); Water

References
PMID 8944226, PMID 16305752, PMID 11860120, PMID 19393038, PMID 11827942, PMID 12077321